Cardiolipin Biosynthesis CL(20:5(5Z,8Z,11Z,14Z,17Z)/14:0/18:1(9Z)/14:0) (SMP0229406)

Organism: Homo sapiens
Category: Metabolite Pathway / Metabolic

Summary:
Cardiolipin (CL) is an important component of the inner mitochondrial membrane where it constitutes about 20% of the total lipid composition. It is essential for the optimal function of numerous enzymes that are involved in mitochondrial energy metabolism (Wikipedia). Cardiolipin biosynthesis occurs mainly in the mitochondria, but there also exists an alternative synthesis route for CDP-diacylglycerol that takes place in the endoplasmic reticulum. This second route may supplement this pathway. All membrane-localized enzymes are coloured dark green in the image. First, dihydroxyacetone phosphate (or glycerone phosphate) from glycolysis is used by the cytosolic enzyme glycerol-3-phosphate dehydrogenase [NAD(+)] to synthesize sn-glycerol 3-phosphate. Second, the mitochondrial outer membrane enzyme glycerol-3-phosphate acyltransferase esterifies an acyl-group to the sn-1 position of sn-glycerol 3-phosphate to form 1-acyl-sn-glycerol 3-phosphate (lysophosphatidic acid or LPA). Third, the enzyme 1-acyl-sn-glycerol-3-phosphate acyltransferase converts LPA into phosphatidic acid (PA or 1,2-diacyl-sn-glycerol 3-phosphate) by esterifying an acyl-group to the sn-2 position of the glycerol backbone. PA is then transferred to the inner mitochondrial membrane to continue cardiolipin synthesis. Fourth, magnesium-dependent phosphatidate cytidylyltransferase catalyzes the conversion of PA into CDP-diacylglycerol. Fifth, CDP-diacylglycerol--glycerol-3-phosphate 3-phosphatidyltransferase synthesizes phosphatidylglycerophosphate (PGP). Sixth, phosphatidylglycerophosphatase and protein-tyrosine phosphatase dephosphorylates PGP to form phosphatidylglycerol (PG). Last, cardiolipin synthase catalyzes the synthesis of cardiolipin by transferring a phosphatidyl group from a second CDP-diacylglycerol to PG. It requires a divalent metal cation cofactor.

Reactions among these elements:
1. Dihydroxyacetone phosphate + NADH => Glycerol 3-phosphate + NAD; catalyst: Glycerol-3-phosphate dehydrogenase [NAD(+)], cytoplasmic (GPD1)
2. Eicosapentaenoyl-CoA + Glycerol 3-phosphate => Coenzyme A + LysoPA(20:5(5Z,8Z,11Z,14Z,17Z)/0:0); catalyst: Glycerol-3-phosphate acyltransferase (GPAM)

Proteins:
Glycerol-3-phosphate dehydrogenase [NAD(+)], cytoplasmic (GPD1, P21695); 1-Acyl-sn-glycerol-3-phosphate acyltransferase epsilon (AGPAT5, Q9NUQ2); Phosphatidate cytidylyltransferase 2 (CDS2, O95674); CDP-diacylglycerol--glycerol-3-phosphate 3-phosphatidyltransferase, mitochondrial (PGS1, Q32NB8); Phosphatidylglycerophosphatase and protein-tyrosine phosphatase 1 (PTPMT1, Q8WUK0); Cardiolipin synthase (CRLS1, Q9UJA2); Glycerol-3-phosphate acyltransferase

Genes in the diagram:
GPAM

Metabolites:
CDP-DG(18:1(9Z)/14:0); Coenzyme A; Cytidine monophosphate; Cytidine triphosphate; Dihydroxyacetone phosphate; Eicosapentaenoyl-CoA; Glycerol 3-phosphate; Hydrogen Ion; LysoPA(20:5(5Z,8Z,11Z,14Z,17Z)/0:0); NAD; NADH; PA(20:5(5Z,8Z,11Z,14Z,17Z)/14:0); PG(16:0/16:0); Phosphate; Pyrophosphate; Tetradecanoyl-CoA ; Water

References:
PMID 16678169, PMID 21173190, PMID 22409430, PMID 16460752, PMID 24549054, PMID 7772607, PMID 14702039, PMID 17974005